Arginine Biosynthesis in an organism or community that the file does not name
Subsystem of 2016_01_18_meoh_models (marichards/methanococcus), a genome-scale metabolic model of an organism or community that the file does not name. It holds 9 reactions and 8 genes.

reaction | equation | compartment | EC | gene rule | PMID
rxn01637[c0]: N2-Acetyl-L-ornithine:2-oxoglutarate aminotransferase | 2-Oxoglutarate + N-Acetylornithine ⇌ L-Glutamate + 2-Acetamido-5-oxopentanoate | cytosol | 2.6.1.11 | mmp1101 | -
rxn00192[c0]: Acetyl-CoA:L-glutamate N-acetyltransferase | Acetyl-CoA + L-Glutamate → H+ + CoA + N-Acetyl-L-glutamate | cytosol | 2.3.1.1 | mmp0897 | -
rxn01636[c0]: N2-Acetyl-L-ornithine:L-glutamate N-acetyltransferase | L-Glutamate + N-Acetylornithine ⇌ N-Acetyl-L-glutamate + Ornithine | cytosol | 2.3.1.35 | mmp0897 | -
rxn01019[c0]: Carbamoyl-phosphate:L-ornithine carbamoyltransferase | Carbamoylphosphate + Ornithine → 2 H+ + Phosphate + Citrulline | cytosol | 2.1.3.3 | mmp0553 | -
rxn01434[c0]: L-Citrulline:L-aspartate ligase (AMP-forming) | ATP + L-Aspartate + Citrulline ⇌ L-Argininosuccinate + PPi + AMP | cytosol | 6.3.4.5 | mmp0073 | -
rxn00802[c0]: N-(L-Argininosuccinate) arginie-lyase | L-Argininosuccinate ⇌ Fumarate + L-Arginine | cytosol | 4.3.2.1 | mmp0013 | -
rxn00469[c0]: N2-Acetyl-L-ornithine amidohydrolase | H2O + N-Acetylornithine ⇌ Acetate + Ornithine | cytosol | 3.5.1.14, 3.5.1.16 | mmp1398 | -
rxn01917[c0]: ATP:N-acetyl-L-glutamate 5-phosphotransferase | H+ + ATP + N-Acetyl-L-glutamate ⇌ ADP + n-acetylglutamyl-phosphate | cytosol | 2.7.2.8 | mmp0063 | -
rxn02465[c0]: N-Acetyl-L-glutamate-5-semialdehyde:NADP+ 5-oxidoreductase | NADPH + n-acetylglutamyl-phosphate → NADP + Phosphate + 2-Acetamido-5-oxopentanoate | cytosol | 1.2.1.38 | mmp0116 | -